One subsystem of SRR9205905.asm1 (Gibbons-Lab/2021_microbiome_course_data), a genome-scale metabolic model of an organism or community that the file does not name: 22 reactions and 26 genes.
The model file names no subsystems; reactions are grouped by the subsystem or pathway that their identifiers have in BiGG, VMH, KEGG or MetaCyc, so a group may be only a fragment of its pathway.

1. Alkaline phosphatase (Dihydroneopterin)
   2-Amino-4-hydroxy-6-(erythro-1,2,3-trihydroxypropyl)dihydropteridine triphosphate + 3 H2O -> Dihydroneopterin + 2 H+ + 3 Phosphate  (cytosol)
   Genes: k141_21_119

2. GTP cyclohydrolase II
   GTP + 3 H2O -> 2 5 Diamino 6 hydroxy 4 5 phosphoribosylamino pyrimidine + Formate + 2 H+ + Diphosphate  (cytosol)
   Genes: k141_21_216

3. ATP:GTP 3'-diphosphotransferase, EC 2.7.6.5
   ATP + GTP -> AMP + Guanosine 3'-diphosphate 5'-triphosphate + H+  (cytosol)
   Genes: k141_21_372
   Rhea 22088, 22089; KEGG R00429; MetaNetX MNXR100457

4. 6-hydroxymethyl-dihydropterin pyrophosphokinase
   6-hydroxymethyl dihydropterin + ATP -> 6-hydroxymethyl-dihydropterin pyrophosphate + AMP + H+  (cytosol)
   Genes: k141_10_105

5. Lipoate-ATP adenylate transferase
   ATP + H+ + Lipoate -> Lipoyl-AMP + Diphosphate  (cytosol)
   Genes: k141_48_67

6. Nicotinamide ribonucleotide phosphohydrolase
   H2O + NMN -> Phosphate + N Ribosylnicotinamide  (cytosol)
   Genes: k141_21_185

7. Purine-nucleoside phosphorylase
   Phosphate + N Ribosylnicotinamide <-> Nicotinamide + Alpha-D-Ribose 1-phosphate + H+  (cytosol)
   Genes: k141_42_21

8. Nucleotide phosphatase
   Nicotinate D-ribonucleoside + Phosphate <-> Nicotinate + Alpha-D-Ribose 1-phosphate + H+  (cytosol)
   Genes: k141_42_21

9. Pantothenate synthase
   Beta-Alanine + ATP + (R)-Pantoate -> AMP + (R)-Pantothenate + Diphosphate + H+  (cytosol)
   Genes: k141_14_100

10. Phosphopantothenate-cysteine ligase
   D-4'-Phosphopantothenate + CTP + L-Cysteine -> N-((R)-4-Phosphopantothenoyl)-L-cysteine + CMP + Diphosphate + H+  (cytosol)
   Genes: k141_45_99

11. Pyridoxal kinase
   ATP + Pyridoxal -> ADP + Pyridoxal 5'-phosphate + H+  (cytosol)
   Genes: k141_63_77

12. Riboflavin kinase
   ATP + Riboflavin C17H20N4O6 -> ADP + FMN C17H19N4O9P + H+  (cytosol)
   Genes: k141_8_12

13. FMN adenylyltransferase
   ATP + FMN C17H19N4O9P + H+ -> FAD + Diphosphate  (cytosol)
   Genes: k141_8_12

14. Riboflavin synthase
   4-(1-D-Ribitylamino)-5-aminouracil + 3,4-dihydroxy-2-butanone 4-phosphate -> 6,7-Dimethyl-8-(1-D-ribityl)lumazine + 2 H2O + Phosphate  (cytosol)
   Genes: k141_14_147

15. Staphyloferrin A Mediated Iron Acquisition
   Fe2+ + Staphyloferrin A <-> Iron bound extracellular staphyloferrin A  (extracellular space)
   Genes: k141_5_489

16. Staphyloferrin B Mediated Iron Acquisition
   Fe2+ + Staphyloferrin B <-> Iron bound extracellular staphyloferrin B  (extracellular space)
   Genes: k141_5_489

17. Superoxide dismutase
   2 Superoxide anion + 2 H+ -> Hydrogen peroxide + O2  (cytosol)
   Genes: k141_18_123

18. Hydrogen peroxide reductase (thioredoxin), EC 1.11.1.15, 1.11.1.16
   Hydrogen peroxide + Reduced thioredoxin -> 2 H2O + Oxidized thioredoxin  (cytosol)
   Genes: k141_18_260 or k141_21_322 or k141_45_250 or k141_56_394 or k141_63_70 or (k141_21_322 and k141_49_153) or (k141_21_322 and k141_63_70) or (k141_45_250 and k141_49_153) or (k141_45_250 and k141_56_394) or (k141_56_394 and k141_63_70) or (k141_21_322 and k141_49_110 and k141_49_111) or (k141_21_322 and k141_49_111 and k141_63_70) or (k141_45_250 and k141_56_394 and k141_63_70)
   MetaNetX MNXR104815

19. Thiamine diphosphokinase
   ATP + Thiamin -> AMP + Thiamine diphosphate + H+  (cytosol)

20. Glycine-cleavage complex
   GcvH N6-(lipoyl)lysine + Glycine + H+ -> CO2 + S-Aminomethyldihydrolipoylprotein (gcvH)  (cytosol)
   Genes: k141_5_290 and k141_8_29

21. Glycine cleavage complex
   S-Aminomethyldihydrolipoylprotein (gcvH) + 5,6,7,8-Tetrahydrofolate -> Dihydrolipolprotein (gcvH) + 5,10-Methylenetetrahydrofolate + Ammonium  (cytosol)
   Genes: k141_49_74 and k141_8_29

22. Glycine-cleavage complex
   Dihydrolipolprotein (gcvH) + NAD+ <-> GcvH N6-(lipoyl)lysine + H+ + NADH  (cytosol)
   Genes: k141_10_75 and k141_8_29

Genes: k141_21_119, k141_8_12, k141_5_290, k141_8_29, k141_49_74, k141_10_75, k141_21_216, k141_21_372, k141_10_105, k141_48_67, k141_21_185, k141_42_21, k141_14_100, k141_45_99, k141_63_77, k141_14_147, k141_5_489, k141_18_123, k141_18_260, k141_21_322, k141_45_250, k141_56_394, k141_63_70, k141_49_153, k141_49_110, k141_49_111

Subsystem: Cofactor and Prosthetic Group Metabolism